# Metabolic pathways - Podospora bellae-mahoneyi (part 9 of 10)
KEGG pathway pbel01100
Organism: Podospora bellae-mahoneyi (Eukaryotes > Fungi > Ascomycetes > Sordariomycetes)
Projected from a reference pathway through KEGG orthologs, so not all of it need apply to this organism.
Only part of this genome's gene assignments is listed here.

[Further reactions]
  4-Aminobutyraldehyde <=> 4-Aminobutanoate. 4-Aminobutyraldehyde + NADP+ + H2O <=> 4-Aminobutanoate + NADPH + H+ (R01986, EC 1.2.1.3). Catalysed by aldehyde dehydrogenase (NAD+): ALD2, QC761_404550, ALD5.
  4-Aminobutyraldehyde <=> 4-Aminobutanoate. 4-Aminobutyraldehyde + NAD+ + H2O <=> 4-Aminobutanoate + NADH + H+ (R02549, EC 1.2.1.3). Catalysed by aldehyde dehydrogenase (NAD+): ALD2, QC761_404550, ALD5.
  N-Methylputrescine <=> 1-Methylpyrrolinium. N-Methylputrescine + Oxygen + H+ <=> 1-Methylpyrrolinium + Hydrogen peroxide + Ammonia (R04027, EC 1.4.3.21). Catalysed by primary-amine oxidase: AMO1, QC761_504820, QC761_507980, QC761_509740.
  5-Hydroxy-L-tryptophan <=> 5-Hydroxy-N-formylkynurenine. 5-Hydroxy-L-tryptophan + Oxygen <=> 5-Hydroxy-N-formylkynurenine (R02702, EC 1.13.11.52). Catalysed by indoleamine 2,3-dioxygenase: QC761_201070, BNA2, QC761_700760.
  L-Noradrenaline <=> 3,4-Dihydroxymandelaldehyde. L-Noradrenaline + H2O + Oxygen <=> 3,4-Dihydroxymandelaldehyde + Ammonia + Hydrogen peroxide (R02532, EC 1.4.3.4). Catalysed by monoamine oxidase: QC761_403920.
  3,4-Dihydroxymandelaldehyde <=> L-Adrenaline. L-Adrenaline + H2O + Oxygen <=> 3,4-Dihydroxymandelaldehyde + Methylamine + Hydrogen peroxide (R02919, EC 1.4.3.4). Catalysed by monoamine oxidase: QC761_403920.
  L-Adrenaline <=> L-Metanephrine. S-Adenosyl-L-methionine + L-Adrenaline <=> S-Adenosyl-L-homocysteine + L-Metanephrine (R02920, EC 2.1.1.6). Catalysed by catechol O-methyltransferase: QC761_607870.
  L-Metanephrine <=> 3-Methoxy-4-hydroxyphenylglycolaldehyde. L-Metanephrine + H2O + Oxygen <=> 3-Methoxy-4-hydroxyphenylglycolaldehyde + Hydrogen peroxide + Methylamine (R04894, EC 1.4.3.4). Catalysed by monoamine oxidase: QC761_403920.
  3,4-Dihydroxymandelaldehyde <=> 3,4-Dihydroxyphenylethyleneglycol. 3,4-Dihydroxyphenylethyleneglycol + NAD+ <=> 3,4-Dihydroxymandelaldehyde + NADH + H+ (R04880, EC 1.1.1.1). Catalysed by S-(hydroxymethyl)glutathione dehydrogenase / alcohol dehydrogenase: FDH1_1; alcohol dehydrogenase, propanol-preferring: ADH1_1, ADH1_2.
  3,4-Dihydroxyphenylethyleneglycol <=> 3-Methoxy-4-hydroxyphenylethyleneglycol. S-Adenosyl-L-methionine + 3,4-Dihydroxyphenylethyleneglycol <=> S-Adenosyl-L-homocysteine + 3-Methoxy-4-hydroxyphenylethyleneglycol (R04881, EC 2.1.1.6). Catalysed by catechol O-methyltransferase: QC761_607870.
  3,4-Dihydroxymandelate <=> 3-Methoxy-4-hydroxymandelate. S-Adenosyl-L-methionine + 3,4-Dihydroxymandelate <=> S-Adenosyl-L-homocysteine + 3-Methoxy-4-hydroxymandelate (R04887, EC 2.1.1.6). Catalysed by catechol O-methyltransferase: QC761_607870.
  L-Noradrenaline <=> L-Normetanephrine. S-Adenosyl-L-methionine + L-Noradrenaline <=> S-Adenosyl-L-homocysteine + L-Normetanephrine (R02534, EC 2.1.1.6). Catalysed by catechol O-methyltransferase: QC761_607870.
  L-Normetanephrine <=> 3-Methoxy-4-hydroxyphenylglycolaldehyde. L-Normetanephrine + H2O + Oxygen <=> 3-Methoxy-4-hydroxyphenylglycolaldehyde + Ammonia + Hydrogen peroxide (R04893, EC 1.4.3.4). Catalysed by monoamine oxidase: QC761_403920.
  L-Glutamate 5-semialdehyde <=> L-Glutamate. L-Glutamate 5-semialdehyde + NAD+ + H2O <=> L-Glutamate + NADH + H+ (R00245, EC 1.2.1.88). Catalysed by 1-pyrroline-5-carboxylate dehydrogenase: PUT2.
  3'-Phosphoadenylyl sulfate <=> Adenylyl sulfate. 3'-Phosphoadenylyl sulfate + H2O <=> Adenylyl sulfate + Orthophosphate (R00508, EC 3.1.3.7). Catalysed by 3'(2'), 5'-bisphosphate nucleotidase: MET22 (QC761_407120), QC761_501490, QC761_611750.
  D-Galactose <=> D-Galactonate. D-Galactose + Oxygen + H2O <=> D-Galactonate + Hydrogen peroxide (R01098, EC 1.1.3.9). Catalysed by galactose oxidase: QC761_118310.
  Arabinan <=> L-Arabinose. Arabinan + H2O <=> Arabinan + L-Arabinose (R01762, EC 3.2.1.55). Catalysed by alpha-L-arabinofuranosidase: QC761_511670.
  Lactose <=> alpha-D-Glucose + D-Galactose. Lactose + H2O <=> alpha-D-Glucose + D-Galactose (R01678, EC 3.2.1.23). Catalysed by beta-galactosidase: QC761_0097370, LAC4 (QC761_105180), QC761_302620, QC761_407810.
  Raffinose <=> Sucrose. Raffinose + H2O <=> D-Galactose + Sucrose (R01103, EC 3.2.1.22). Catalysed by alpha-galactosidase: QC761_506680, QC761_607390.
  Melibiose <=> D-Glucose. Melibiose + H2O <=> D-Galactose + D-Glucose (R01101, EC 3.2.1.22). Catalysed by alpha-galactosidase: QC761_506680, QC761_607390.
  D-Gal alpha 1->6D-Gal alpha 1->6D-Glucose <=> D-Galactose. D-Gal alpha 1->6D-Gal alpha 1->6D-Glucose + H2O <=> D-Galactose + Melibiose (R05549, EC 3.2.1.22). Catalysed by alpha-galactosidase: QC761_506680, QC761_607390.
  Raffinose <=> Stachyose. Stachyose + H2O <=> Raffinose + D-Galactose (R03634, EC 3.2.1.22). Catalysed by alpha-galactosidase: QC761_506680, QC761_607390.
  1-Alkyl-2-acylglycerol <=> 1-Alkyl-2-acylglycerophosphoethanolamine. CDP-ethanolamine + 1-Alkyl-2-acylglycerol <=> CMP + 1-Alkyl-2-acylglycerophosphoethanolamine (R06364, EC 2.7.8.1). Catalysed by ethanolaminephosphotransferase: QC761_102100, EPT1.
  sn-Glycerol 3-phosphate <=> Glycerol. sn-Glycerol 3-phosphate + H2O <=> Glycerol + Orthophosphate (R00841, EC 3.1.3.21). Catalysed by glycerol-1-phosphatase: GPP1 (QC761_112060).
  sn-Glycerol 3-phosphate <=> Glycerone phosphate. sn-Glycerol 3-phosphate + NAD+ <=> Glycerone phosphate + NADH + H+ (R00842, EC 1.1.1.8). Catalysed by glycerol-3-phosphate dehydrogenase (NAD+): GPD1 (QC761_106190).
  sn-Glycerol 3-phosphate <=> Glycerol. ATP + Glycerol <=> ADP + sn-Glycerol 3-phosphate (R00847, EC 2.7.1.30). Catalysed by glycerol kinase: GUT1 (QC761_407610).
  sn-Glycerol 3-phosphate <=> Glycerone phosphate. sn-Glycerol 3-phosphate + FAD <=> Glycerone phosphate + FADH2 (R00848, EC 1.1.5.3). Catalysed by glycerol-3-phosphate dehydrogenase: GUT2 (QC761_605500).
  1-Acyl-sn-glycerol 3-phosphate <=> Acylglycerone phosphate. 1-Acyl-sn-glycerol 3-phosphate + NADP+ <=> Acylglycerone phosphate + NADPH + H+ (R02756, EC 1.1.1.101). Catalysed by 1-acylglycerone phosphate reductase: AYR1 (QC761_0097270).
  O-Alkylglycerone phosphate <=> 1-Alkyl-sn-glycero-3-phosphate. 1-Alkyl-sn-glycero-3-phosphate + NADP+ <=> O-Alkylglycerone phosphate + NADPH + H+ (R04360, EC 1.1.1.101). Catalysed by 1-acylglycerone phosphate reductase: AYR1.
  2-Acetyl-1-alkyl-sn-glycero-3-phosphocholine <=> 1-Organyl-2-lyso-sn-glycero-3-phosphocholine. Acetyl-CoA + 1-Organyl-2-lyso-sn-glycero-3-phosphocholine <=> CoA + 2-Acetyl-1-alkyl-sn-glycero-3-phosphocholine (R03437, EC 2.3.1.67). Catalysed by lysophospholipid acyltransferase: ale1.
  1-Organyl-2-lyso-sn-glycero-3-phosphocholine <=> 1-Radyl-2-acyl-sn-glycero-3-phosphocholine. 1-Radyl-2-acyl-sn-glycero-3-phosphocholine + H2O <=> 1-Organyl-2-lyso-sn-glycero-3-phosphocholine + Carboxylate (R07387, EC 3.1.1.4). Catalysed by TAG lipase / steryl ester hydrolase / phospholipase A2 / LPA acyltransferase: TGL5; cytosolic phospholipase A2: QC761_304760.
  2-Acetyl-1-alkyl-sn-glycero-3-phosphocholine <=> 1-Organyl-2-lyso-sn-glycero-3-phosphocholine. 2-Acetyl-1-alkyl-sn-glycero-3-phosphocholine + H2O <=> 1-Organyl-2-lyso-sn-glycero-3-phosphocholine + Acetate (R04452, EC 3.1.1.47). Catalysed by platelet-activating factor acetylhydrolase: QC761_106890, QC761_208850, QC761_512800; platelet-activating factor acetylhydrolase IB subunit alpha: LIS1_1 (QC761_210070), LIS1_2 (QC761_501030).
  1,2-Diacyl-sn-glycerol <=> Triacylglycerol. Phospholipid + 1,2-Diacyl-sn-glycerol <=> Lysophospholipid + Triacylglycerol (R05333, EC 2.3.1.158). Catalysed by phospholipid:diacylglycerol acyltransferase: LRO1 (QC761_505600).
  1,2-Diacyl-sn-glycerol <=> Phosphatidate. CTP + 1,2-Diacyl-sn-glycerol <=> CDP + Phosphatidate (R09944, EC 2.7.1.174). Catalysed by diacylglycerol kinase (CTP): DGK1 (QC761_605160).
  N-Acetyl-D-glucosamine 6-phosphate <=> D-Glucosamine 6-phosphate. N-Acetyl-D-glucosamine 6-phosphate + H2O <=> D-Glucosamine 6-phosphate + Acetate (R02059, EC 3.5.1.25). Catalysed by N-acetylglucosamine-6-phosphate deacetylase: NAG2 (QC761_408730).
  cis-4-Hydroxy-D-proline <=> 1-Pyrroline-4-hydroxy-2-carboxylate. cis-4-Hydroxy-D-proline + Oxygen <=> 1-Pyrroline-4-hydroxy-2-carboxylate + Hydrogen peroxide (R04221, EC 1.4.3.3). Catalysed by D-amino-acid oxidase: DAO1.
  3-(Methylthio)propanoate <=> 1,2-Dihydroxy-5-(methylthio)pent-1-en-3-one. 1,2-Dihydroxy-5-(methylthio)pent-1-en-3-one + Oxygen <=> 3-(Methylthio)propanoate + Formate + CO (R07363, EC 1.13.11.53). Catalysed by 1,2-dihydroxy-3-keto-5-methylthiopentene dioxygenase: ADI1_3.
  1-Aminocyclopropane-1-carboxylate <=> 2-Oxobutanoate. 1-Aminocyclopropane-1-carboxylate + H2O <=> 2-Oxobutanoate + Ammonia (R00997, EC 3.5.99.7). Catalysed by 1-aminocyclopropane-1-carboxylate deaminase: QC761_203080.
  Methanol <=> Formaldehyde. Methanol + Oxygen <=> Formaldehyde + Hydrogen peroxide (R00608, EC 1.1.3.13). Catalysed by alcohol oxidase: AOX1 (QC761_121970).
  Phytic acid <=> 1-Diphosinositol pentakisphosphate. ATP + Phytic acid <=> ADP + 1-Diphosinositol pentakisphosphate (R05799, EC 2.7.4.24). Catalysed by inositol-hexakisphosphate/diphosphoinositol-pentakisphosphate 1-kinase: VIP1 (QC761_123720).
  1-Diphosinositol pentakisphosphate <=> 1D-myo-Inositol 1,5-bis(diphosphate) 2,3,4,6-tetrakisphosphate. ATP + 1-Diphosinositol pentakisphosphate <=> ADP + 1D-myo-Inositol 1,5-bis(diphosphate) 2,3,4,6-tetrakisphosphate (R10548, EC 2.7.4.21). Catalysed by inositol-hexakisphosphate 5-kinase: KCS1 (QC761_604660).
  Phytic acid <=> 5-PP-InsP5. ATP + Phytic acid <=> ADP + 5-PP-InsP5 (R09087, EC 2.7.4.21). Catalysed by inositol-hexakisphosphate 5-kinase: KCS1.
  5-PP-InsP5 <=> 1D-myo-Inositol 1,5-bis(diphosphate) 2,3,4,6-tetrakisphosphate. ATP + 5-PP-InsP5 <=> ADP + 1D-myo-Inositol 1,5-bis(diphosphate) 2,3,4,6-tetrakisphosphate (R08964, EC 2.7.4.24). Catalysed by inositol-hexakisphosphate/diphosphoinositol-pentakisphosphate 1-kinase: VIP1.
  1-Acylglycerol <=> 1,2-Diacyl-sn-glycerol. Acyl-CoA + 1-Acylglycerol <=> CoA + 1,2-Diacyl-sn-glycerol (R03755, EC 2.3.1.22). Catalysed by 2-acylglycerol O-acyltransferase 2: DGA1 (QC761_116870).
  1-Acylglycerol <=> 1,2-Diacyl-sn-glycerol. 2,3-Dehydroacyl-CoA + 1-Acylglycerol <=> CoA + 1,2-Diacyl-sn-glycerol (R03756, EC 2.3.1.22). Catalysed by 2-acylglycerol O-acyltransferase 2: DGA1.
  Lactosylceramide <=> Globotriaosylceramide. H2O + Globotriaosylceramide <=> D-Galactose + Lactosylceramide (R05961, EC 3.2.1.22). Catalysed by alpha-galactosidase: QC761_506680, QC761_607390.
  Globotriaosylceramide <=> Globoside. H2O + Globoside <=> N-Acetyl-D-galactosamine + Globotriaosylceramide (R05963, EC 3.2.1.52). Catalysed by hexosaminidase: NAG1_1.
  GM3 <=> GM2. GM2 + H2O <=> GM3 + N-Acetyl-D-galactosamine (R06004, EC 3.2.1.52). Catalysed by hexosaminidase: NAG1_1.
  Pectate <=> 4-(4-Deoxy-alpha-D-gluc-4-enuronosyl)-D-galacturonate. Pectate <=> 4-(4-Deoxy-alpha-D-gluc-4-enuronosyl)-D-galacturonate + Pectate (R02361, EC 4.2.2.2). Catalysed by pectate lyase: QC761_0099000, QC761_501370, QC761_501860, QC761_611500; pectate lyase: QC761_401490, QC761_510960.
  Phosphatidylethanolamine <=> Phosphatidate. Phosphatidylethanolamine + H2O <=> Ethanolamine + Phosphatidate (R02051, EC 3.1.4.4). Catalysed by phospholipase D1/2: QC761_122750, QC761_301360, SPO14.
  CDP-diacylglycerol <=> Phosphatidylglycerophosphate. CDP-diacylglycerol + sn-Glycerol 3-phosphate <=> CMP + Phosphatidylglycerophosphate (R01801, EC 2.7.8.5). Catalysed by CDP-diacylglycerol---glycerol-3-phosphate 3-phosphatidyltransferase: PGS1 (QC761_207150).
  Phosphatidylglycerophosphate <=> Phosphatidylglycerol. Phosphatidylglycerophosphate + H2O <=> Phosphatidylglycerol + Orthophosphate (R02029, EC 3.1.3.27). Catalysed by phosphatidylglycerophosphatase: QC761_208920.
  CDP-diacylglycerol + Phosphatidylglycerol <=> Cardiolipin. Phosphatidylglycerol + CDP-diacylglycerol <=> Cardiolipin + CMP (R02030, EC 2.7.8.41). Catalysed by cardiolipin synthase (CMP-forming): QC761_709040.
  D-Glucose 6-phosphate <=> D-Glucose. ATP + D-Glucose <=> ADP + D-Glucose 6-phosphate (R00299, EC 2.7.1.1). Catalysed by hexokinase: hxk1, GLK1, NAG5.
  D-Glucose 6-phosphate <=> D-Fructose 6-phosphate (R00771, EC 5.3.1.9). Catalysed by glucose-6-phosphate isomerase: PGI1.
  D-Glucose 6-phosphate <=> 1D-myo-Inositol 3-phosphate (R07324, EC 5.5.1.4). Catalysed by myo-inositol-1-phosphate synthase: INO1 (QC761_201710).
  D-Ornithine <=> 5-Amino-2-oxopentanoic acid. D-Ornithine + H2O + Oxygen <=> 5-Amino-2-oxopentanoic acid + Ammonia + Hydrogen peroxide (R02457, EC 1.4.3.3). Catalysed by D-amino-acid oxidase: DAO1.
  D-Ornithine <=> D-Arginine. D-Arginine + H2O <=> D-Ornithine + Urea (R02458, EC 3.5.3.10). Catalysed by guanidinobutyrase / D-arginase: QC761_116450, QC761_201200.
  Lactosylceramide <=> Glucosylceramide. Lactosylceramide + H2O <=> Glucosylceramide + D-Galactose (R03355, EC 3.2.1.23). Catalysed by beta-galactosidase: QC761_0097370, LAC4, QC761_302620, QC761_407810.
  Lactosylceramide sulfate <=> Gangliotriaosylceramide-II3 sulfate. Gangliotriaosylceramide-II3 sulfate + H2O <=> Lactosylceramide sulfate + N-Acetyl-D-galactosamine (R12963, EC 3.2.1.52). Catalysed by hexosaminidase: NAG1_1.
  Glutathione <=> Cys-Gly. Glutathione + H2O <=> Cys-Gly + L-Glutamate (R00494, EC 3.4.19.13). Catalysed by gamma-glutamyltranspeptidase / glutathione hydrolase: QC761_210670, QC761_307450.
  Glutathione <=> (5-L-Glutamyl)-L-amino acid. Glutathione + L-Amino acid <=> Cys-Gly + (5-L-Glutamyl)-L-amino acid (R01262, EC 2.3.2.2). Catalysed by gamma-glutamyltranspeptidase / glutathione hydrolase: QC761_210670, QC761_307450.
  Glutathione <=> R-S-Glutathione. RX + Glutathione <=> Halide + R-S-Glutathione (R03522, EC 2.5.1.18). Catalysed by glutathione S-transferase: URE2 (QC761_105100), QC761_113870, QC761_115560, QC761_121910, QC761_200040, QC761_202550, GST2 (QC761_203860), QC761_300900, GTT1 (QC761_700620).
  R-S-Glutathione <=> R-S-Cysteinylglycine. R-S-Glutathione + H2O <=> R-S-Cysteinylglycine + L-Glutamate (R03916, EC 2.3.2.2). Catalysed by gamma-glutamyltranspeptidase / glutathione hydrolase: QC761_210670, QC761_307450.
  Glutathione disulfide <=> Glutathione. 2 Glutathione + NADP+ <=> Glutathione disulfide + NADPH + H+ (R00115, EC 1.8.1.7). Catalysed by glutathione reductase (NADPH): GLR1 (QC761_306140).
  Glutathione <=> 5-Oxoproline + Cys-Gly. Glutathione <=> Cys-Gly + 5-Oxoproline (R11861, EC 4.3.2.7). Catalysed by glutathione-specific gamma-glutamylcyclotransferase: QC761_113610.
  Glutathione disulfide <=> Glutathione. 2 Glutathione + ROOH <=> Glutathione disulfide + H2O + ROH (R12578, EC 1.11.1.27). Catalysed by glutaredoxin/glutathione-dependent peroxiredoxin: PRX1 (QC761_504690).
  Dolichyl diphosphate <=> Dolichyl phosphate. Dolichyl diphosphate + H2O <=> Dolichyl phosphate + Orthophosphate (R01004, EC 3.6.1.43). Catalysed by dolichyldiphosphatase: QC761_209490.
  Nitroalkane <=> Nitrite. Ethylnitronate + Oxygen + Reduced FMN <=> Acetaldehyde + Nitrite + FMN + H2O (R00025, EC 1.13.12.16). Catalysed by nitronate monooxygenase: QC761_402575.
  4-Hydroxy-2-oxoglutarate <=> Glyoxylate. 4-Hydroxy-2-oxoglutarate <=> Pyruvate + Glyoxylate (R00470, EC 4.1.3.16). Catalysed by 4-hydroxy-2-oxoglutarate aldolase: QC761_106120, QC761_407320, QC761_407500.
  L-Asparagine <=> L-Aspartate. L-Asparagine + H2O <=> L-Aspartate + Ammonia (R00485, EC 3.5.1.1). Catalysed by L-asparaginase: QC761_123350, QC761_405810.
  Formamide <=> Ammonia. Formamide + H2O <=> Formate + Ammonia (R00524, EC 3.5.1.49). Catalysed by formamidase: QC761_506160.
  Nitrile <=> Ammonia. Nitrile + 2 H2O <=> Carboxylate + Ammonia (R00540, EC 3.5.5.1). Catalysed by nitrilase: QC761_305180, QC761_309820.
  L-Asparagine <=> L-Aspartate. ATP + L-Aspartate + L-Glutamine + H2O <=> AMP + Diphosphate + L-Asparagine + L-Glutamate (R00578, EC 6.3.5.4). Catalysed by asparagine synthase (glutamine-hydrolysing): ASN1 (QC761_209770), QC761_502140.
  ITP <=> IDP. ITP + H2O <=> IDP + Orthophosphate (R00719, EC 3.6.1.5). Catalysed by Golgi apyrase: YND1.
  IDP <=> IMP. IDP + H2O <=> IMP + Orthophosphate (R00961, EC 3.6.1.5). Catalysed by Golgi apyrase: YND1.
  ITP <=> IMP. ITP + H2O <=> IMP + Diphosphate (R00720, EC 3.6.1.66). Catalysed by XTP/dITP diphosphohydrolase: HAM1.
  ITP <=> IDP. ATP + IDP <=> ADP + ITP (R00722, EC 2.7.4.6). Catalysed by nucleoside-diphosphate kinase: ndk1.
  Ethanol <=> Acetaldehyde. Ethanol + NADP+ <=> Acetaldehyde + NADPH + H+ (R00746, EC 1.1.1.2). Catalysed by alcohol dehydrogenase (NADP+): QC761_311270, QC761_409480, QC761_704560.
  Ethanol <=> Acetaldehyde. Ethanol + NAD+ <=> Acetaldehyde + NADH + H+ (R00754, EC 1.1.1.1). Catalysed by S-(hydroxymethyl)glutathione dehydrogenase / alcohol dehydrogenase: FDH1_1; alcohol dehydrogenase, propanol-preferring: ADH1_1, ADH1_2.
  2-(alpha-Hydroxyethyl)thiamine diphosphate <=> Acetaldehyde. Acetaldehyde + Thiamin diphosphate <=> 2-(alpha-Hydroxyethyl)thiamine diphosphate (R00755, EC 4.1.1.1). Catalysed by pyruvate decarboxylase: QC761_500520, PDC1 (QC761_504580), QC761_505720.
  D-Sorbitol <=> D-Fructose. D-Sorbitol + NAD+ <=> D-Fructose + NADH + H+ (R00875, EC 1.1.1.14). Catalysed by L-iditol 2-dehydrogenase: QC761_121070, QC761_123760.
  Dolichyl phosphate D-mannose <=> GDP-mannose + Dolichyl phosphate. GDP-mannose + Dolichyl phosphate <=> GDP + Dolichyl phosphate D-mannose (R01009, EC 2.4.1.83). Catalysed by dolichol-phosphate mannosyltransferase: DPM1 (QC761_301610); dolichol phosphate-mannose biosynthesis regulatory protein: dpm2; dolichol-phosphate mannosyltransferase subunit 3: QC761_403230.
  D-Ribose <=> D-Ribose 5-phosphate. ATP + D-Ribose <=> ADP + D-Ribose 5-phosphate (R01051, EC 2.7.1.15). Catalysed by ribokinase: RBK1 (QC761_303540).
  ADP-ribose <=> D-Ribose 5-phosphate. ADP-ribose + H2O <=> AMP + D-Ribose 5-phosphate (R01054, EC 3.6.1.13, 3.6.1.-). Catalysed by ADP-ribose diphosphatase: YSA1_1 (QC761_115650), YSA1_2 (QC761_401650), QC761_703780; ADP-ribose diphosphatase / 8-oxo-dGDP phosphatase / ADP-D-ribose pyrophosphorylase: QC761_0017060.
  Nicotinamide-beta-riboside <=> Nicotinamide. Nicotinamide-beta-riboside + H2O <=> Nicotinamide + D-Ribose (R01273, EC 3.2.2.3). Catalysed by uridine nucleosidase: URH1.
  2-Oxosuccinamate <=> Oxaloacetate. 2-Oxosuccinamate + H2O <=> Oxaloacetate + Ammonia (R00348, EC 3.5.1.3). Catalysed by omega-amidase: NIT3.
  Acyl-[acyl-carrier protein] <=> trans-2,3-Dehydroacyl-[acyl-carrier protein]. Acyl-[acyl-carrier protein] + NADP+ <=> trans-2,3-Dehydroacyl-[acyl-carrier protein] + NADPH + H+ (R01404, EC 1.3.1.-). Catalysed by fatty acid synthase subunit beta, fungi type: FAS1_1, QC761_207300; mitochondrial enoyl-[acyl-carrier protein] reductase / trans-2-enoyl-CoA reductase: ETR1.
  1,4-beta-D-Xylan <=> D-Xylose. D-Xylose + 1,4-beta-D-Xylan <=> 1,4-beta-D-Xylan + H2O (R01433, EC 3.2.1.37). Catalysed by xylan 1,4-beta-xylosidase: QC761_300580; xylan 1,4-beta-xylosidase: QC761_104810, QC761_500960.
  D-Arabinono-1,4-lactone <=> Dehydro-D-arabinono-1,4-lactone. D-Arabinono-1,4-lactone + Oxygen <=> Dehydro-D-arabinono-1,4-lactone + Hydrogen peroxide (R02715, EC 1.1.3.37). Catalysed by D-arabinono-1,4-lactone oxidase: ALO1 (QC761_117130).
  D-Xylose <=> D-Xylonolactone. D-Xylose + NADP+ <=> D-Xylonolactone + NADPH + H+ (R01430, EC 1.1.1.179). Catalysed by D-xylose 1-dehydrogenase (NADP+, D-xylono-1,5-lactone-forming): XYD1 (QC761_306650).
  D-Xylose <=> Xylitol. Xylitol + NADP+ <=> D-Xylose + NADPH + H+ (R01431, EC 1.1.1.307, 1.1.1.431). Catalysed by D-xylose reductase: xyl1 (QC761_103840).
  D-Xylose <=> Xylitol. Xylitol + NAD+ <=> D-Xylose + NADH + H+ (R09477, EC 1.1.1.307, 1.1.1.430). Catalysed by D-xylose reductase: xyl1.
  Deoxycytidine <=> dCMP. dCMP + H2O <=> Deoxycytidine + Orthophosphate (R01664, EC 3.1.3.5, 3.1.3.89). Catalysed by 5'/3'-nucleotidase: QC761_501170; 5'-deoxynucleotidase: QC761_606420.
  Pyridoxal <=> Pyridoxine. Pyridoxine + NADP+ <=> Pyridoxal + NADPH + H+ (R01708, EC 1.1.1.65). Catalysed by pyridoxine 4-dehydrogenase: QC761_110030, QC761_511080.
  Pyridoxal <=> Pyridoxamine. Pyridoxamine + H2O + Oxygen <=> Pyridoxal + Ammonia + Hydrogen peroxide (R01710, EC 1.4.3.5). Catalysed by pyridoxamine 5'-phosphate oxidase: PDX3.
  Pyridoxal <=> Pyridoxine. Pyridoxine + Oxygen <=> Pyridoxal + Hydrogen peroxide (R01711, EC 1.4.3.5). Catalysed by pyridoxamine 5'-phosphate oxidase: PDX3.
  (R)-S-Lactoylglutathione <=> (R)-Lactate. (R)-S-Lactoylglutathione + H2O <=> Glutathione + (R)-Lactate (R01736, EC 3.1.2.6). Catalysed by hydroxyacylglutathione hydrolase: GLO2_1 (QC761_203540).
  O-Acetyl-L-homoserine <=> L-Homoserine. Acetyl-CoA + L-Homoserine <=> CoA + O-Acetyl-L-homoserine (R01776, EC 2.3.1.31). Catalysed by homoserine O-acetyltransferase/O-succinyltransferase: QC761_0026790.
  Quinate <=> 3-Dehydroquinate. Quinate + NAD+ <=> 3-Dehydroquinate + NADH + H+ (R01872, EC 1.1.1.24). Catalysed by quinate dehydrogenase: QA3 (QC761_505110).
  ADP-ribose <=> alpha-D-Ribose 1-phosphate. ADP-ribose + H2O <=> alpha-D-Ribose 1-phosphate + AMP (R01885, EC 3.6.1.21). Catalysed by ADP-sugar diphosphatase: QC761_115640.
  D-Glucosamine <=> D-Glucosamine 6-phosphate. ATP + D-Glucosamine <=> ADP + D-Glucosamine 6-phosphate (R01961, EC 2.7.1.1). Catalysed by hexokinase: hxk1, GLK1, NAG5.
  D-Glucosamine <=> D-Glucosaminide. D-Glucosamine + D-Glucosaminide <=> D-Glucosaminide + H2O (R01966, EC 3.2.1.165). Catalysed by exo-1,4-beta-D-glucosaminidase: QC761_510470.
  O-Acetyl-L-homoserine <=> L-Homocysteine. O-Acetyl-L-homoserine + Thiosulfate + Thioredoxin + H+ <=> L-Homocysteine + Sulfite + Thioredoxin disulfide + Acetate (R02026). Catalysed by cystathionine gamma-synthase: QC761_106770, STR2.
  Imidazole-4-acetaldehyde <=> Imidazole-4-acetate. Imidazole-4-acetaldehyde + NAD+ + H2O <=> Imidazole-4-acetate + NADH + H+ (R04065, EC 1.2.1.3). Catalysed by aldehyde dehydrogenase (NAD+): ALD2, QC761_404550, ALD5.
  N-Methylhistamine <=> Methylimidazole acetaldehyde. N-Methylhistamine + H2O + Oxygen <=> Methylimidazole acetaldehyde + Ammonia + Hydrogen peroxide (R04674, EC 1.4.3.4). Catalysed by monoamine oxidase: QC761_403920.
  D-Mannitol 1-phosphate <=> D-Fructose 6-phosphate. D-Mannitol 1-phosphate + NAD+ <=> D-Fructose 6-phosphate + NADH + H+ (R00758, EC 1.1.1.17). Catalysed by mannitol-1-phosphate 5-dehydrogenase: QC761_610260.
  5alpha-Pregnane-3,20-dione <=> Progesterone. 5alpha-Pregnane-3,20-dione + NADP+ <=> Progesterone + NADPH + H+ (R02208, EC 1.3.1.22). Catalysed by 3-oxo-5-alpha-steroid 4-dehydrogenase 1: QC761_305730, QC761_305880; 3-oxo-5-alpha-steroid 4-dehydrogenase 3 / polyprenol reductase: DFG10.
  Arachidonate <=> Phosphatidylcholine. Phosphatidylcholine + H2O <=> 1-Acyl-sn-glycero-3-phosphocholine + Arachidonate (R01317, EC 3.1.1.4). Catalysed by TAG lipase / steryl ester hydrolase / phospholipase A2 / LPA acyltransferase: TGL5; cytosolic phospholipase A2: QC761_304760.
  Nicotinamide-beta-riboside <=> Nicotinamide D-ribonucleotide. Nicotinamide D-ribonucleotide + H2O <=> Nicotinamide-beta-riboside + Orthophosphate (R02323, EC 3.1.3.5, 3.1.3.-). Catalysed by 5'/3'-nucleotidase: QC761_501170; IMP and pyridine-specific 5'-nucleotidase: ISN1; pyrimidine and pyridine-specific 5'-nucleotidase: SDT1.
  Nicotinamide D-ribonucleotide <=> NAD+. NAD+ + H2O <=> AMP + Nicotinamide D-ribonucleotide (R00103, EC 3.6.1.22). Catalysed by NAD+ diphosphatase: NPY1.
  Nicotinamide D-ribonucleotide <=> NAD+. ATP + Nicotinamide D-ribonucleotide <=> Diphosphate + NAD+ (R00137, EC 2.7.7.1, 2.7.7.18). Catalysed by nicotinamide mononucleotide adenylyltransferase: NMA1; nicotinamide-nucleotide adenylyltransferase: QC761_611810.
  Nicotinamide-beta-riboside <=> Nicotinamide D-ribonucleotide. ATP + Nicotinamide-beta-riboside <=> ADP + Nicotinamide D-ribonucleotide (R02324, EC 2.7.1.22). Catalysed by nicotinamide/nicotinate riboside kinase: NRK1.
  L-Rhamnofuranose <=> L-Rhamnono-1,4-lactone. L-Rhamnofuranose + NAD+ <=> L-Rhamnono-1,4-lactone + NADH + H+ (R03942, EC 1.1.1.173). Catalysed by L-rhamnose 1-dehydrogenase: QC761_400940.
  L-Rhamnono-1,4-lactone <=> L-Rhamnonate. L-Rhamnono-1,4-lactone + H2O <=> L-Rhamnonate (R03772, EC 3.1.1.65). Catalysed by L-rhamnono-1,4-lactonase: LRA2 (QC761_201140).
  L-Rhamnonate <=> 2-Dehydro-3-deoxy-L-rhamnonate. L-Rhamnonate <=> 2-Dehydro-3-deoxy-L-rhamnonate + H2O (R03774, EC 4.2.1.90). Catalysed by L-rhamnonate dehydratase: QC761_400950.
  2-Dehydro-3-deoxy-L-rhamnonate <=> (S)-Lactaldehyde. 2-Dehydro-3-deoxy-L-rhamnonate <=> (S)-Lactaldehyde + Pyruvate (R02261, EC 4.1.2.53). Catalysed by 2-keto-3-deoxy-L-rhamnonate aldolase: QC761_507350.
  Deoxycytidine <=> Deoxyuridine. Deoxycytidine + H2O <=> Deoxyuridine + Ammonia (R02485, EC 3.5.4.5). Catalysed by cytidine deaminase: QC761_109370.
  Deoxyuridine <=> dUMP. dUMP + H2O <=> Deoxyuridine + Orthophosphate (R02102, EC 3.1.3.5, 3.1.3.89). Catalysed by 5'/3'-nucleotidase: QC761_501170; 5'-deoxynucleotidase: QC761_606420.
  Cinnamoyl-CoA <=> trans-Cinnamate. ATP + trans-Cinnamate + CoA <=> AMP + Diphosphate + Cinnamoyl-CoA (R02255, EC 6.2.1.12). Catalysed by 4-coumarate--CoA ligase: QC761_201960.
  (R)-S-Lactoylglutathione <=> Methylglyoxal. (R)-S-Lactoylglutathione <=> Glutathione + Methylglyoxal (R02530, EC 4.4.1.5). Catalysed by lactoylglutathione lyase: GLO1 (QC761_409440).
  N-Trimethyl-2-aminoethylphosphonate <=> CMP-N-trimethyl-2-aminoethylphosphonate. CTP + N-Trimethyl-2-aminoethylphosphonate <=> Diphosphate + CMP-N-trimethyl-2-aminoethylphosphonate (R02590, EC 2.7.7.15). Catalysed by choline-phosphate cytidylyltransferase: PCT1.
  beta-D-Fructose 6-phosphate <=> alpha-D-Glucose 6-phosphate. alpha-D-Glucose 6-phosphate <=> beta-D-Fructose 6-phosphate (R02740, EC 5.3.1.9). Catalysed by glucose-6-phosphate isomerase: PGI1.
  2-Deoxy-D-ribose 5-phosphate <=> Deoxyribose. 2-Deoxy-D-ribose 5-phosphate + ADP <=> Deoxyribose + ATP (R02750, EC 2.7.1.15). Catalysed by ribokinase: RBK1.
  3-Oxoacyl-[acyl-carrier protein] <=> (3R)-3-Hydroxyacyl-[acyl-carrier protein]. (3R)-3-Hydroxyacyl-[acyl-carrier protein] + NADP+ <=> 3-Oxoacyl-[acyl-carrier protein] + NADPH + H+ (R02767, EC 1.1.1.100). Catalysed by 3-oxoacyl-[acyl-carrier protein] reductase: QC761_0005670, QC761_301620, ARP2_2.
  XTP <=> Xanthosine 5'-phosphate. XTP + H2O <=> Xanthosine 5'-phosphate + Diphosphate (R02720, EC 3.6.1.66). Catalysed by XTP/dITP diphosphohydrolase: HAM1.
  5-Hydroxyindoleacetaldehyde <=> Serotonin. Serotonin + H2O + Oxygen <=> 5-Hydroxyindoleacetaldehyde + Ammonia + Hydrogen peroxide (R02908, EC 1.4.3.4). Catalysed by monoamine oxidase: QC761_403920.
  Pantetheine <=> Pantetheine 4'-phosphate. ATP + Pantetheine <=> ADP + Pantetheine 4'-phosphate (R02971, EC 2.7.1.33). Catalysed by type II pantothenate kinase: QC761_114520.
  Leukotriene B4 <=> Leukotriene A4. Leukotriene A4 + H2O <=> Leukotriene B4 (R03057, EC 3.3.2.6). Catalysed by leukotriene-A4 hydrolase: LAP2_1 (QC761_210380).
  3-Mercaptolactate <=> Mercaptopyruvate. 3-Mercaptolactate + NAD+ <=> Mercaptopyruvate + NADH + H+ (R03104, EC 1.1.1.27). Catalysed by L-lactate dehydrogenase: QC761_105390.
  O-Acetyl-L-homoserine <=> L-Cystathionine. O-Acetyl-L-homoserine + L-Cysteine <=> L-Cystathionine + Acetate (R03217, EC 2.5.1.48). Catalysed by cystathionine gamma-synthase: QC761_106770, STR2.
  4-Trimethylammoniobutanal <=> 4-Trimethylammoniobutanoate. 4-Trimethylammoniobutanal + NAD+ + H2O <=> 4-Trimethylammoniobutanoate + NADH + H+ (R03283, EC 1.2.1.3). Catalysed by aldehyde dehydrogenase (NAD+): ALD2, QC761_404550, ALD5.
  Pseudouridine <=> Pseudouridine 5'-phosphate. ATP + Pseudouridine <=> ADP + Pseudouridine 5'-phosphate (R03315, EC 2.7.1.83). Catalysed by pseudouridylate synthase / pseudouridine kinase: QC761_107770.
  N6,N6,N6-Trimethyl-L-lysine <=> (3S)-3-Hydroxy-N6,N6,N6-trimethyl-L-lysine. N6,N6,N6-Trimethyl-L-lysine + 2-Oxoglutarate + Oxygen <=> (3S)-3-Hydroxy-N6,N6,N6-trimethyl-L-lysine + Succinate + CO2 (R03451, EC 1.14.11.8). Catalysed by trimethyllysine dioxygenase: CBS1 (QC761_211760).
  2-Carboxy-2,5-dihydro-5-oxofuran-2-acetate <=> 2-Oxo-2,3-dihydrofuran-5-acetate. 2-Carboxy-2,5-dihydro-5-oxofuran-2-acetate <=> 2-Oxo-2,3-dihydrofuran-5-acetate + CO2 (R03470, EC 4.1.1.44). Catalysed by 4-carboxymuconolactone decarboxylase: QC761_001120.
